Lysine biosynthesis in Sulfolobus solfataricus (strain ATCC 35092 / DSM 1617 / JCM 11322 / P2)
Subsystem of Path2Models BMID000000141612, a genome-scale metabolic model of Sulfolobus solfataricus (strain ATCC 35092 / DSM 1617 / JCM 11322 / P2). It holds 13 reactions and 23 genes.
The model assigns no subsystems; reactions are grouped by the KEGG pathway of their KEGG reaction, so a group may be only a fragment of its pathway. Arrows are two-way because the pipeline did not curate directions.

1. ATP:L-aspartate 4-phosphotransferase, EC 2.7.2.4
   ATP + L-aspartate(1-) <-> 4-phosphonato-L-aspartic acid(2-) + ADP  (intracellular)
   Genes: SSO_RS04395 [SSO0876] or MetaCyc_GCH2_837_MONOMER
   KEGG R00480

2. L-Aspartate-4-semialdehyde:NADP+ oxidoreductase (phosphorylating), EC 1.2.1.11
   H(+) + 4-phosphonato-L-aspartic acid(2-) + NADPH <-> L-aspartate 4-semialdehyde + NADP(+) + phosphate  (intracellular)
   Genes: asd [SSO0874] or MetaCyc_GCH2_836_MONOMER or MetaCyc_GCH2_2038_MONOMER
   KEGG R02291

3. L-Homoserine:NAD+ oxidoreductase, EC 1.1.1.3
   H(+) + NADH(2-) + L-aspartate 4-semialdehyde <-> L-homoserine zwitterion + NAD(+)  (intracellular)
   Genes: SSO_RS03290 [SSO0657]
   KEGG R01773

4. L-homoserine:NADP+ oxidoreductase, EC 1.1.1.3
   H(+) + L-aspartate 4-semialdehyde + NADPH <-> L-homoserine zwitterion + NADP(+)  (intracellular)
   Genes: SSO_RS03290 [SSO0657] or MetaCyc_GCH2_624_MONOMER
   KEGG R01775

5. LysW-gamma-L-alpha-aminoadipate 6-semialdehyde:NADP+ 6-oxidoreductase (phosphorylating), EC 1.2.1.-
   H(+) + LysW-gamma-L-alpha-aminoadipyl 6-phosphate + NADPH <-> 2 H(+) + LysW-gamma-L-alpha-aminoadipate 6-semialdehyde + NADP(+) + phosphate  (intracellular)
   Genes: argC [SSO0155]
   KEGG R09777

6. LysW-gamma-L-lysine:2-oxoglutarate 6-aminotransferase, EC 2.6.1.-
   H(+) + LysW-gamma-L-lysine + 2-oxoglutarate <-> LysW-gamma-L-alpha-aminoadipate 6-semialdehyde + L-glutamate  (intracellular)
   Genes: lysJ [SSO0160]
   KEGG R09778

7. L-2-aminoadipate:2-oxoglutarate aminotransferase, EC 2.6.1.39
   2-oxoglutarate + L-2-aminoadipate <-> 2-oxoadipate(2-) + L-glutamate  (intracellular)
   Genes: SSO_RS00510 [SSO0104]
   KEGG R01939

8. L-aspartate-4-semialdehyde hydro-lyase [adding pyruvate and cyclizing; (2S,4S)-4-hydroxy-2,3,4,5-tetrahydrodipicolinate-forming], EC 4.3.3.-, 4.3.3.7
   pyruvate + L-aspartate 4-semialdehyde <-> H(+) + H2O + (4S)-4-hydroxy-2,3,4,5-tetrahydro-(2S)-dipicolinate  (intracellular)
   Genes: SSO_RS11090 [SSO2274] or SSO_RS14730 [SSO3035] or SSO_RS14890 [SSO3072] or MetaCyc_GCH2_2121_MONOMER or MetaCyc_GCH2_2825_MONOMER or MetaCyc_GCH2_2859_MONOMER
   KEGG R10147

9. LysW-gamma-L-lysine carboxypeptidase
   H(+) + LysW-gamma-L-lysine + H2O <-> alpha-Aminoadipate carrier protein LysW + L-lysinium(1+)  (intracellular)
   Genes: SSO_RS00785 [SSO0162]
   KEGG R09779

10. LysW:L-2-aminoadipate ligase (ADP-forming), EC 6.3.2.-
   alpha-Aminoadipate carrier protein LysW + L-2-aminoadipate + ATP <-> LysW-gamma-L-alpha-aminoadipate + ADP + phosphate  (intracellular)
   Genes: lysX [SSO0159]
   KEGG R09775

11. ATP:LysW-gamma-L-alpha-aminoadipate 6-phosphotransferase, EC 2.7.2.-
   H(+) + LysW-gamma-L-alpha-aminoadipate + ATP <-> LysW-gamma-L-alpha-aminoadipyl 6-phosphate + ADP  (intracellular)
   Genes: SSO_RS00760 [SSO0156]
   KEGG R09776

12. N-Succinyl-LL-2,6-diaminoheptanedioate amidohydrolase, EC 3.5.1.18
   succinate(2-) + (2S,6S)-2,6-diaminopimelic acid dizwitterion <-> N-(3-carboxylatopropionyl)-LL-2,6-diaminopimelate(2-) + H2O  (intracellular)
   Genes: SSO_RS05000 [SSO1007] or SSO_RS07490 [SSO1538] or MetaCyc_GCH2_1444_MONOMER
   KEGG R02734

13. 2-Hydroxybutane-1,2,4-tricarboxylate hydro-lyase, EC 4.2.1.114, 4.2.1.36, 4.2.1.79
   H2O + but-1-ene-1,2,4-tricarboxylate <-> (2R)-homocitrate  (intracellular)
   Genes: acnA [SSO1095]
   KEGG R03444

Genes: SSO_RS04395, MetaCyc_GCH2_837_MONOMER, asd, MetaCyc_GCH2_836_MONOMER, MetaCyc_GCH2_2038_MONOMER, SSO_RS03290, MetaCyc_GCH2_624_MONOMER, SSO_RS00785, lysJ, argC, SSO_RS00760, lysX, SSO_RS11090, SSO_RS14730, SSO_RS14890, MetaCyc_GCH2_2121_MONOMER, MetaCyc_GCH2_2825_MONOMER, MetaCyc_GCH2_2859_MONOMER, SSO_RS05000, SSO_RS07490, MetaCyc_GCH2_1444_MONOMER, SSO_RS00510, acnA